Bacillus_subtilis_subsp._subtilis_str._168_SEED_model (yw595/SEED): Riboflavin metabolism
Organism: Bacillus subtilis subsp. subtilis str. 168
9 reactions and 6 genes.
The model file names no subsystems; reactions are grouped by the subsystem or pathway that their identifiers have in BiGG, VMH, KEGG or MetaCyc, so a group may be only a fragment of its pathway.

- NADP + 5-Amino-6--5-phosphoribitylaminouracil <=> NADPH + H+ + 5-Amino-6--5-phosphoribosylaminouracil in the cytosol. 5-amino-6-(5-phosphoribitylamino)uracil:NADP+ 1'-oxidoreductase (EC 1.1.1.193), encoded by peg.2332.
- D-Ribulose5-phosphate => Formate + H+ + 3-4-dihydroxy-2-butanone4-phosphate in the cytosol. 3,4-Dihydroxy-2-butanone 4-phosphate synthase (EC 4.1.99.12), encoded by peg.2330.
- 4--1-D-Ribitylamino-5-aminouracil + 3-4-dihydroxy-2-butanone4-phosphate <=> 2 H2O + Phosphate + H+ + 6-7-Dimethyl-8--1-D-ribityllumazine in the cytosol. 6,7-Dimethyl-8-(1-D-ribityl)lumazine:6,7-dimethyl-8-(1-D-ribityl) (EC 2.5.1.78), encoded by peg.2331 and peg.2329.
- 2 6-7-Dimethyl-8--1-D-ribityllumazine => Riboflavin + 4--1-D-Ribitylamino-5-aminouracil in the cytosol. 6,7-Dimethyl-8-(1-D-ribityl)lumazine:6,7-dimethyl-8-(1-D-ribityl) (EC 2.5.1.9), encoded by peg.2331 and peg.2329.
- ATP + Riboflavin <=> ADP + FMN in the cytosol. ATP:riboflavin 5'-phosphotransferase (EC 2.7.1.26), encoded by (peg.1670) or (peg.2933).
- ATP + FMN => PPi + FAD in the cytosol. ATP:FMN adenylyltransferase (EC 2.7.7.2), encoded by peg.1670.
- 3 H2O + GTP => PPi + Formate + H+ + 2,5-Diamino-6-(5'-phosphoribosylamino)-4-pyrimidineone in the cytosol. GTP 7,8-8,9-dihydrolase (pyrophosphate-forming) (EC 3.5.4.25), encoded by peg.2330.
- H2O + H+ + 2,5-Diamino-6-(5'-phosphoribosylamino)-4-pyrimidineone => NH3 + 5-Amino-6--5-phosphoribosylaminouracil in the cytosol. 2,5-Diamino-6-hydroxy-4-(5-phosphoribosylamino)-pyrimidine (EC 3.5.4.26), encoded by peg.2332.
- H2O + 5-Amino-6--5-phosphoribitylaminouracil => Phosphate + H+ + 4--1-D-Ribitylamino-5-aminouracil in the cytosol. pyrimidine phosphatase (EC 3.1.3.-), encoded by unknown gene.

Genes: peg.2332, peg.2330, peg.1670, peg.2933, peg.2331, peg.2329